Phenylobacterium-zucineum (paromita98/RECONSTRUCTION-OF-GENOME-SCALE-METABOLIC-MODEL): PWY-6151-GS
Organism: Phenylobacterium zucineum
5 reactions and 3 genes.

1. Methylthioadenosine methylthioribohydrolase (rxn01021_c0), EC 3.2.2.9, 3.2.2.16
   H2O + 5-Methylthioadenosine <=> Adenine + 5-Methylthio-D-ribose  (cytosol)

2. 5-Methyltetrahydropteroyltri-L-glutamate:L-homocysteine S-methyltransferase (rxn03052_c0), EC 2.1.1.14
   Homocysteine + 5-Methyltetrahydropteroyltri-L-glutamate => L-Methionine + Tetrahydropteroyltri-L-glutamate  (cytosol)

3. ATP:L-methionine S-adenosyltransferase (rxn00126_c0), EC 2.5.1.6, 2.4.2.13
   H2O + ATP + L-Methionine => H+ + Phosphate + PPi + S-Adenosyl-L-methionine  (cytosol)
   Genes: NC_011143_1_239990_238830 or NC_011144_1_3902314_3901106

4. 5-methyltetrahydropteroyltri-L-glutamate:L-selenohomocysteine Se-methyltransferase (rxn16206_c0), EC 2.1.1.13
   5-Methyltetrahydropteroyltri-L-glutamate + Selenohomocysteine <=> Tetrahydropteroyltri-L-glutamate + Selenomethionine  (cytosol)
   Genes: NC_011144_1_3040373_3036810

5. ATP:L-selenomethione S-adenosyltransferase (rxn03264_c0), EC 2.5.1.6, 2.4.2.13
   H2O + ATP + Selenomethionine => H+ + Phosphate + PPi + Se-Adenosylselenomethionine  (cytosol)
   Genes: NC_011143_1_239990_238830 or NC_011144_1_3902314_3901106

Genes: NC_011143_1_239990_238830, NC_011144_1_3902314_3901106, NC_011144_1_3040373_3036810